One subsystem of tarmodelspmobe (hongzhonglu/AlphaGEM), a genome-scale metabolic model of an organism or community that the file does not name: 35 reactions and 20 genes.

1. ergosterol transport
   ergosterol [ce] ⇌ ergosterol [cytosol]
   Genes: Q9C0Y5 or P41820
   Evidence: PMID 17434796
   MetaNetX MNXR97950

2. fecosterol transport
   fecosterol [ce] ⇌ fecosterol [cytosol]
   Genes: Q9C0Y5 or P41820
   Evidence: PMID 17434796
   MetaNetX MNXR99529

3. (1->3)-beta-D-glucan transport
   (1->3)-beta-D-glucan [ce] ⇌ (1->3)-beta-D-glucan [cytosol]

4. choline transport
   choline [ce] ⇌ choline [cytosol]
   Genes: unknown gene
   MetaNetX MNXR96693

5. zymosterol transport
   zymosterol [ce] ⇌ zymosterol [cytosol]
   Genes: Q9C0Y5 or P41820
   MetaNetX MNXR105285

6. ATP transport, cytoplasm-cell envelope
   ATP [cytosol] ⇌ ATP [ce]
   MetaNetX MNXR96140

7. ADP transport, cytoplasm-cell envelope
   ADP [cytosol] ⇌ ADP [ce]
   MetaNetX MNXR95484

8. H+ transport, cytoplasm-cell envelope
   H+ [cytosol] ⇌ H+ [ce]
   MetaNetX MNXR100765

9. phosphate transport, cytoplasm-cell envelope
   phosphate [cytosol] ⇌ phosphate [ce]
   Genes: O59712 or Q09852 or Q9C101 or Q9P6J9 or Q9Y7Q9 or O14237 or Q9USN4 or O42885
   MetaNetX MNXR102871

10. sn-glycero-3-phosphocholine transport, cell envelope-cytoplasm
   sn-glycero-3-phosphocholine [ce] ⇌ sn-glycero-3-phosphocholine [cytosol]
   Genes: Q9P3U6 or P78831 or Q9P3U7 or O74969 or Q9HDX4 or O14237 or O74849 or O13880 or O59833 or Q92339 or O94342
   MetaNetX MNXR99874

11. 1-(sn-glycero-3-phospho)-1D-myo-inositol transport, cell envelope-cytoplasm
   1-(sn-glycero-3-phospho)-1D-myo-inositol [ce] ⇌ 1-(sn-glycero-3-phospho)-1D-myo-inositol [cytosol]
   Genes: Q9P3U6 or P78831 or Q9P3U7 or O74969 or Q9HDX4 or O14237 or O74849 or O13880 or O59833 or Q92339 or O94342
   MetaNetX MNXR99888

12. palmitate transport, cell envelope-cytoplasm
   palmitate [ce] ⇌ palmitate [cytosol]
   MetaNetX MNXR99101

13. palmitoleate transport, cell envelope-cytoplasm
   palmitoleate [ce] ⇌ palmitoleate [cytosol]

14. stearate transport, cell envelope-cytoplasm
   stearate [ce] ⇌ stearate [cytosol]
   MetaNetX MNXR99109

15. oleate transport, cell envelope-cytoplasm
   oleate [ce] ⇌ oleate [cytosol]
   MetaNetX MNXR99110

16. icosanoyl-CoA transport, cell envelope-cytoplasm
   icosanoyl-CoA [ce] ⇌ icosanoyl-CoA [cytosol]

17. docosanoyl-CoA transport, cell envelope-cytoplasm
   docosanoyl-CoA [ce] ⇌ docosanoyl-CoA [cytosol]

18. tetracosanoyl-CoA transport, cell envelope-cytoplasm
   tetracosanoyl-CoA [ce] ⇌ tetracosanoyl-CoA [cytosol]
   MetaNetX MNXR137463

19. hexacosanoyl-CoA transport, cell envelope-cytoplasm
   hexacosanoyl-CoA [ce] ⇌ hexacosanoyl-CoA [cytosol]
   MetaNetX MNXR124347

20. 1-phosphatidyl-1D-myo-inositol 4,5-bisphosphate (1-16:0, 2-16:1) transport, cell envelope-cytoplasm
   1-phosphatidyl-1D-myo-inositol 4,5-bisphosphate (1-16:0, 2-16:1) [ce] ⇌ 1-phosphatidyl-1D-myo-inositol 4,5-bisphosphate (1-16:0, 2-16:1) [cytosol]

21. 1-phosphatidyl-1D-myo-inositol 4,5-bisphosphate (1-16:1, 2-16:1) transport, cell envelope-cytoplasm
   1-phosphatidyl-1D-myo-inositol 4,5-bisphosphate (1-16:1, 2-16:1) [ce] ⇌ 1-phosphatidyl-1D-myo-inositol 4,5-bisphosphate (1-16:1, 2-16:1) [cytosol]

22. 1-phosphatidyl-1D-myo-inositol 4,5-bisphosphate (1-18:0, 2-16:1) transport, cell envelope-cytoplasm
   1-phosphatidyl-1D-myo-inositol 4,5-bisphosphate (1-18:0, 2-16:1) [ce] ⇌ 1-phosphatidyl-1D-myo-inositol 4,5-bisphosphate (1-18:0, 2-16:1) [cytosol]

23. 1-phosphatidyl-1D-myo-inositol 4,5-bisphosphate (1-18:1, 2-16:1) transport, cell envelope-cytoplasm
   1-phosphatidyl-1D-myo-inositol 4,5-bisphosphate (1-18:1, 2-16:1) [ce] ⇌ 1-phosphatidyl-1D-myo-inositol 4,5-bisphosphate (1-18:1, 2-16:1) [cytosol]

24. 1-phosphatidyl-1D-myo-inositol 4,5-bisphosphate (1-16:0, 2-18:1) transport, cell envelope-cytoplasm
   1-phosphatidyl-1D-myo-inositol 4,5-bisphosphate (1-16:0, 2-18:1) [ce] ⇌ 1-phosphatidyl-1D-myo-inositol 4,5-bisphosphate (1-16:0, 2-18:1) [cytosol]

25. 1-phosphatidyl-1D-myo-inositol 4,5-bisphosphate (1-16:1, 2-18:1) transport, cell envelope-cytoplasm
   1-phosphatidyl-1D-myo-inositol 4,5-bisphosphate (1-16:1, 2-18:1) [ce] ⇌ 1-phosphatidyl-1D-myo-inositol 4,5-bisphosphate (1-16:1, 2-18:1) [cytosol]

26. 1-phosphatidyl-1D-myo-inositol 4,5-bisphosphate (1-18:0, 2-18:1) transport, cell envelope-cytoplasm
   1-phosphatidyl-1D-myo-inositol 4,5-bisphosphate (1-18:0, 2-18:1) [ce] ⇌ 1-phosphatidyl-1D-myo-inositol 4,5-bisphosphate (1-18:0, 2-18:1) [cytosol]

27. 1-phosphatidyl-1D-myo-inositol 4,5-bisphosphate (1-18:1, 2-18:1) transport, cell envelope-cytoplasm
   1-phosphatidyl-1D-myo-inositol 4,5-bisphosphate (1-18:1, 2-18:1) [ce] ⇌ 1-phosphatidyl-1D-myo-inositol 4,5-bisphosphate (1-18:1, 2-18:1) [cytosol]

28. 1-phosphatidyl-1D-myo-inositol 4-phosphate (1-16:0, 2-16:1) transport, cell envelope-cytoplasm
   1-phosphatidyl-1D-myo-inositol 4-phosphate (1-16:0, 2-16:1) [ce] ⇌ 1-phosphatidyl-1D-myo-inositol 4-phosphate (1-16:0, 2-16:1) [cytosol]

29. 1-phosphatidyl-1D-myo-inositol 4-phosphate (1-16:1, 2-16:1) transport, cell envelope-cytoplasm
   1-phosphatidyl-1D-myo-inositol 4-phosphate (1-16:1, 2-16:1) [ce] ⇌ 1-phosphatidyl-1D-myo-inositol 4-phosphate (1-16:1, 2-16:1) [cytosol]

30. 1-phosphatidyl-1D-myo-inositol 4-phosphate (1-18:0, 2-16:1) transport, cell envelope-cytoplasm
   1-phosphatidyl-1D-myo-inositol 4-phosphate (1-18:0, 2-16:1) [ce] ⇌ 1-phosphatidyl-1D-myo-inositol 4-phosphate (1-18:0, 2-16:1) [cytosol]

31. 1-phosphatidyl-1D-myo-inositol 4-phosphate (1-18:1, 2-16:1) transport, cell envelope-cytoplasm
   1-phosphatidyl-1D-myo-inositol 4-phosphate (1-18:1, 2-16:1) [ce] ⇌ 1-phosphatidyl-1D-myo-inositol 4-phosphate (1-18:1, 2-16:1) [cytosol]

32. 1-phosphatidyl-1D-myo-inositol 4-phosphate (1-16:0, 2-18:1) transport, cell envelope-cytoplasm
   1-phosphatidyl-1D-myo-inositol 4-phosphate (1-16:0, 2-18:1) [ce] ⇌ 1-phosphatidyl-1D-myo-inositol 4-phosphate (1-16:0, 2-18:1) [cytosol]

33. 1-phosphatidyl-1D-myo-inositol 4-phosphate (1-16:1, 2-18:1) transport, cell envelope-cytoplasm
   1-phosphatidyl-1D-myo-inositol 4-phosphate (1-16:1, 2-18:1) [ce] ⇌ 1-phosphatidyl-1D-myo-inositol 4-phosphate (1-16:1, 2-18:1) [cytosol]

34. 1-phosphatidyl-1D-myo-inositol 4-phosphate (1-18:0, 2-18:1) transport, cell envelope-cytoplasm
   1-phosphatidyl-1D-myo-inositol 4-phosphate (1-18:0, 2-18:1) [ce] ⇌ 1-phosphatidyl-1D-myo-inositol 4-phosphate (1-18:0, 2-18:1) [cytosol]

35. 1-phosphatidyl-1D-myo-inositol 4-phosphate (1-18:1, 2-18:1) transport, cell envelope-cytoplasm
   1-phosphatidyl-1D-myo-inositol 4-phosphate (1-18:1, 2-18:1) [ce] ⇌ 1-phosphatidyl-1D-myo-inositol 4-phosphate (1-18:1, 2-18:1) [cytosol]

Subsystem: Transport [c, ce]